One subsystem of 5_Hermetia_illucens_01 (BigDataInSilicoBiologyGroup/Hermetia_illucens_metabolic_model), a genome-scale metabolic model of an organism or community that the file does not name: 5 reactions and 10 genes.

1. aspartate transaminase[2]
   2-Oxoglutarate + L-phenylalanine <=> L-Glutamate + Phenylpyruvate  (cytosol)
   Genes: XP_037923108.1 or XP_037923109.1 or XP_037923110.1 or XP_037920909.1 or XP_037914315.1 or XP_037908845.1
   Note: same as 2,6,1,5

2. aspartate transaminase[3]
   2-Oxoglutarate + L-Tyrosine <=> L-Glutamate + 3-(4-Hydroxyphenyl)pyruvate  (cytosol)
   Genes: XP_037923108.1 or XP_037923109.1 or XP_037923110.1 or XP_037920909.1 or XP_037914315.1 or XP_037908845.1
   Note: same as 2,6,1,5 || not in biocyc, no lit, at the moment

3. tyrosine transaminase[2]
   2-Oxoglutarate + L-phenylalanine => L-Glutamate + Phenylpyruvate  (cytosol)
   Genes: XP_037923108.1 or XP_037923109.1 or XP_037923110.1 or XP_037920909.1 or XP_037914315.1 or XP_037908845.1
   Note: not in biocyc, no lit, at the moment

4. phenylalanine hydroxylase
   O2 + L-phenylalanine + Tetrahydrobiopterin (sapropterin) => 4a-Hydroxytetrahydrobiopterin + L-Tyrosine  (cytosol)
   Genes: XP_037907605.1 or XP_037906744.1 or XP_037905372.1

5. tyrosine transaminase[1]
   2-Oxoglutarate + L-Tyrosine => L-Glutamate + 3-(4-Hydroxyphenyl)pyruvate  (cytosol)
   Genes: XP_037923108.1 or XP_037923109.1 or XP_037923110.1 or XP_037920909.1 or XP_037914315.1 or XP_037908845.2
   Note: BioCyc: irr // lit,: rev (theoretical)

Subsystem: Phenylalanine, Tyrosine and Tryptophan Biosynthesis